Unassigned in Roseburia intestinalis XB6B4
Subsystem of AGORA2 Roseburia intestinalis XB6B4, a genome-scale metabolic model of Roseburia intestinalis XB6B4, version 2.01. It holds 4 reactions and 5 genes.

reaction | equation | compartment | EC | gene rule | PMID
Oxaloacetate Decarboxylase | H+ + Oxaloacetate -> CO2 + Pyruvate | cytosol | 1.1.1.38, 1.1.1.40, 4.1.1.-, 4.1.1.3 | (RO1_15630 or RO1_15610) or RO1_15620 | -
ATP:(R)-Glycerate 3-Phosphotransferase Ec:2.7.1.31 | ATP + D-glycerate -> 3-Phospho-D-glycerate + ADP + H+ | cytosol | 2.7.1.31 | RO1_05860 | -
Isocitrate:NADP+ Oxidoreductase (Decarboxylating) Ec:1.1.1.42 | Isocitrate + NADP+ <-> oxalatosuccinate(3-) + H+ + NADPH | cytosol | 1.1.1.42 | RO1_15030 | -
Oxalosuccinate:NADP+ Oxidoreductase (Decarboxylating) Ec:1.1.1.42 | oxalatosuccinate(3-) + H+ -> 2-Oxoglutarate + CO2 | cytosol | 1.1.1.42 | RO1_15030 | -